One subsystem of AGORA2 Escherichia coli PA7, a genome-scale metabolic model of Escherichia coli PA7, version 2.01: 1129 reactions (part 1 of 6).

- 1,5-Diaminopentane [extracellular space] ⇌ 1,5-Diaminopentane [periplasm]. 1,5-Diaminopentane diffusion extracellular to periplasm, no gene assigned.
- 1,5-Diaminopentane [cytosol] + H+ [periplasm] + L-lysine [periplasm] ⇌ 1,5-Diaminopentane [periplasm] + H+ [cytosol] + L-lysine [cytosol]. Lysine/Cadaverine antiporter, periplasmatic, no gene assigned.
- H+ [periplasm] + L-lysine [periplasm] ⇌ H+ [cytosol] + L-lysine [cytosol]. L-lysine reversible transport via proton symport, periplasmatic, no gene assigned.
- H+ [periplasm] + L-lysine [cytosol] → H+ [cytosol] + L-lysine [periplasm]. L-lysine transport out via proton antiport (cytoplasm to extracellular), periplasmatic, no gene assigned.
- L-lysine [extracellular space] ⇌ L-lysine [periplasm]. L-lysine diffusion extracellular to periplasm, no gene assigned.
- 1,5-Diaminopentane [cytosol] → 1,5-Diaminopentane [periplasm]. 1,5-Diaminopentane (cadaverine) export, periplasmatic, no gene assigned.
- 1-hydroxy S-ibuprofen-glucuronide [extracellular space] ⇌ 1-hydroxy S-ibuprofen-glucuronide [periplasm]. 1-hydroxy S-ibuprofen-glucuronide diffusion extracellular to periplasm, no gene assigned.
- 1-hydroxy S-ibuprofen-glucuronide [periplasm] + H+ [periplasm] → 1-hydroxy S-ibuprofen-glucuronide [cytosol] + H+ [cytosol]. Glucuronate transport in via proton symport (in),1-hydroxy S-ibuprofen-glucuronide, periplasmatic, no gene assigned.
- 1-hydroxy S-ibuprofen [cytosol] → 1-hydroxy S-ibuprofen [periplasm]. beta-glucuronidase reaction product export,1-hydroxy S-ibuprofen, periplasmatic, no gene assigned.
- 1-hydroxy S-ibuprofen [extracellular space] ⇌ 1-hydroxy S-ibuprofen [periplasm]. 1-hydroxy S-ibuprofen diffusion extracellular to periplasm, no gene assigned.
- 1-OH-midazolam-glucuronide [extracellular space] ⇌ 1-OH-midazolam-glucuronide [periplasm]. 1-OH-midazolam-glucuronide diffusion extracellular to periplasm, no gene assigned.
- 1-OH-midazolam-glucuronide [periplasm] + H+ [periplasm] → 1-OH-midazolam-glucuronide [cytosol] + H+ [cytosol]. Glucuronate transport in via proton symport 1-OH-midazolam-glucuronide, periplasmatic, no gene assigned.
- 1-OH-midazolam [cytosol] → 1-OH-midazolam [periplasm]. beta-glucuronidase reaction product export 1-OH-midazolam, periplasmatic, no gene assigned.
- 1-OH-midazolam [extracellular space] ⇌ 1-OH-midazolam [periplasm]. 1-OH-midazolam diffusion extracellular to periplasm, no gene assigned.
- 2-Dehydro-3-deoxy-D-gluconate [extracellular space] ⇌ 2-Dehydro-3-deoxy-D-gluconate [periplasm]. 2-Dehydro-3-deoxy-D-gluconate diffusion extracellular to periplasm, no gene assigned.
- 2-Dehydro-3-deoxy-D-gluconate [periplasm] + H+ [periplasm] ⇌ 2-Dehydro-3-deoxy-D-gluconate [cytosol] + H+ [cytosol]. 2-dehydro-3-deoxy-D-gluconate transport via proton symport, reversible, periplasmatic, no gene assigned.
- 2-Demethylmenaquinone 8 [extracellular space] ⇌ 2-Demethylmenaquinone 8 [periplasm]. 2-Demethylmenaquinone 8 diffusion extracellular to periplasm, no gene assigned.
- 2-Demethylmenaquinone 8 [periplasm] + ATP [cytosol] + H2O [cytosol] → 2-Demethylmenaquinone 8 [cytosol] + ADP [cytosol] + H+ [cytosol] + phosphate [cytosol]. 2-Demethylmenaquinone 8 uptake via ABC transporter, periplasmatic, no gene assigned.
- 2-hydroxy-atorvastatin-acyl-glucuronide [extracellular space] ⇌ 2-hydroxy-atorvastatin-acyl-glucuronide [periplasm]. 2-hydroxy-atorvastatin-acyl-glucuronide diffusion extracellular to periplasm, no gene assigned.
- 2-hydroxy-atorvastatin-acyl-glucuronide [periplasm] + H+ [periplasm] → 2-hydroxy-atorvastatin-acyl-glucuronide [cytosol] + H+ [cytosol]. Glucuronate transport in via proton symport 2-hydroxy-atorvastatin-acyl-glucuronide, periplasmatic, no gene assigned.
- 2-hydroxy-atorvastatin-acid / ortho-hydroxy-atorvastatin acid [cytosol] → 2-hydroxy-atorvastatin-acid / ortho-hydroxy-atorvastatin acid [periplasm]. beta-glucuronidase reaction product export 2-hydroxy-atorvastatin-acid / ortho-hydroxy-atorvastatin acid, periplasmatic, no gene assigned.
- 2-hydroxy-atorvastatin-acid / ortho-hydroxy-atorvastatin acid [extracellular space] ⇌ 2-hydroxy-atorvastatin-acid / ortho-hydroxy-atorvastatin acid [periplasm]. 2-hydroxy-atorvastatin-acid / ortho-hydroxy-atorvastatin acid diffusion extracellular to periplasm, no gene assigned.
- 2-hydroxy-atorvastatin-lactone-glucuronide [extracellular space] ⇌ 2-hydroxy-atorvastatin-lactone-glucuronide [periplasm]. 2-hydroxy-atorvastatin-lactone-glucuronide diffusion extracellular to periplasm, no gene assigned.
- 2-hydroxy-atorvastatin-lactone-glucuronide [periplasm] + H+ [periplasm] → 2-hydroxy-atorvastatin-lactone-glucuronide [cytosol] + H+ [cytosol]. Glucuronate transport in via proton symport 2-hydroxy-atorvastatin-lactone-glucuronide, periplasmatic, no gene assigned.
- 2-hydroxy-atorvastatin-lactone / ortho-hydroxy-atorvastatin lactone [cytosol] → 2-hydroxy-atorvastatin-lactone / ortho-hydroxy-atorvastatin lactone [periplasm]. beta-glucuronidase reaction product export 2-hydroxy-atorvastatin-lactone / ortho-hydroxy-atorvastatin lactone, periplasmatic, no gene assigned.
- 2-hydroxy-atorvastatin-lactone / ortho-hydroxy-atorvastatin lactone [extracellular space] ⇌ 2-hydroxy-atorvastatin-lactone / ortho-hydroxy-atorvastatin lactone [periplasm]. 2-hydroxy-atorvastatin-lactone / ortho-hydroxy-atorvastatin lactone diffusion extracellular to periplasm, no gene assigned.
- 2-hydroxy S-ibuprofen-glucuronide [extracellular space] ⇌ 2-hydroxy S-ibuprofen-glucuronide [periplasm]. 2-hydroxy S-ibuprofen-glucuronide diffusion extracellular to periplasm, no gene assigned.
- 2-hydroxy S-ibuprofen-glucuronide [periplasm] + H+ [periplasm] → 2-hydroxy S-ibuprofen-glucuronide [cytosol] + H+ [cytosol]. Glucuronate transport in via proton symport (in),2-hydroxy S-ibuprofen-glucuronide, periplasmatic, no gene assigned.
- 2-hydroxy-S-ibuprofen [cytosol] → 2-hydroxy-S-ibuprofen [periplasm]. beta-glucuronidase reaction product export,2-hydroxy-S-ibuprofen, periplasmatic, no gene assigned.
- 2-hydroxy-S-ibuprofen [extracellular space] ⇌ 2-hydroxy-S-ibuprofen [periplasm]. 2-hydroxy-S-ibuprofen diffusion extracellular to periplasm, no gene assigned.
- 2-Oxobutanoate [extracellular space] ⇌ 2-Oxobutanoate [periplasm]. 2-Oxobutanoate diffusion extracellular to periplasm, no gene assigned.
- 2-Oxobutanoate [periplasm] + H+ [periplasm] ⇌ 2-Oxobutanoate [cytosol] + H+ [cytosol]. 2-Oxobutanoate transport via proton symport, reversible, periplasmatic, no gene assigned.
- 2-Hydroxy Carbamazepine Glucuronide [extracellular space] ⇌ 2-Hydroxy Carbamazepine Glucuronide [periplasm]. 2-Hydroxy Carbamazepine Glucuronide diffusion extracellular to periplasm, no gene assigned.
- 2-Hydroxy Carbamazepine Glucuronide [periplasm] + H+ [periplasm] → 2-Hydroxy Carbamazepine Glucuronide [cytosol] + H+ [cytosol]. Glucuronate transport in via proton symport 2-Hydroxy Carbamazepine Glucuronide, periplasmatic, no gene assigned.
- 2-Hydroxycarbamazepine [cytosol] → 2-Hydroxycarbamazepine [periplasm]. beta-glucuronidase reaction product export 2-Hydroxycarbamazepine, periplasmatic, no gene assigned.
- 2-Hydroxycarbamazepine [extracellular space] ⇌ 2-Hydroxycarbamazepine [periplasm]. 2-Hydroxycarbamazepine diffusion extracellular to periplasm, no gene assigned.
- 2-Hydroxymetronidazole Glucuronide [extracellular space] ⇌ 2-Hydroxymetronidazole Glucuronide [periplasm]. 2-Hydroxymetronidazole Glucuronide diffusion extracellular to periplasm, no gene assigned.
- 2-Hydroxymetronidazole Glucuronide [periplasm] + H+ [periplasm] → 2-Hydroxymetronidazole Glucuronide [cytosol] + H+ [cytosol]. Glucuronate transport in via proton symport 2-Hydroxymetronidazole Glucuronide, periplasmatic, no gene assigned.
- 2-Hydroxymetronidazole [cytosol] → 2-Hydroxymetronidazole [periplasm]. beta-glucuronidase reaction product export 2-Hydroxymetronidazole, periplasmatic, no gene assigned.
- 2-Hydroxymetronidazole [extracellular space] ⇌ 2-Hydroxymetronidazole [periplasm]. 2-Hydroxymetronidazole diffusion extracellular to periplasm, no gene assigned.
- L-dopa [extracellular space] ⇌ L-dopa [periplasm]. L-dopa diffusion extracellular to periplasm, no gene assigned.
- L-dopa [periplasm] + Dopamine [cytosol] ⇌ L-dopa [cytosol] + Dopamine [periplasm]. L-Dopa/Dopamine antiport, periplasmatic, no gene assigned.
- Dopamine [extracellular space] ⇌ Dopamine [periplasm]. Dopamine diffusion extracellular to periplasm, no gene assigned.
- 3-hydroxy S-ibuprofen-glucuronide [extracellular space] ⇌ 3-hydroxy S-ibuprofen-glucuronide [periplasm]. 3-hydroxy S-ibuprofen-glucuronide diffusion extracellular to periplasm, no gene assigned.
- 3-hydroxy S-ibuprofen-glucuronide [periplasm] + H+ [periplasm] → 3-hydroxy S-ibuprofen-glucuronide [cytosol] + H+ [cytosol]. Glucuronate transport in via proton symport (in),3-hydroxy S-ibuprofen-glucuronide, periplasmatic, no gene assigned.
- 3-hydroxy S-ibuprofen [cytosol] → 3-hydroxy S-ibuprofen [periplasm]. beta-glucuronidase reaction product export,3-hydroxy S-ibuprofen, periplasmatic, no gene assigned.
- 3-hydroxy S-ibuprofen [extracellular space] ⇌ 3-hydroxy S-ibuprofen [periplasm]. 3-hydroxy S-ibuprofen diffusion extracellular to periplasm, no gene assigned.
- 3-methoxy-acetaminophen [cytosol] → 3-methoxy-acetaminophen [periplasm]. beta-glucuronidase reaction product export 3-methoxy-acetaminophen, periplasmatic, no gene assigned.
- 3-methoxy-acetaminophen [extracellular space] ⇌ 3-methoxy-acetaminophen [periplasm]. 3-methoxy-acetaminophen diffusion extracellular to periplasm, no gene assigned.
- 3-Hydroxy Carbamazepine Glucuronide [extracellular space] ⇌ 3-Hydroxy Carbamazepine Glucuronide [periplasm]. 3-Hydroxy Carbamazepine Glucuronide diffusion extracellular to periplasm, no gene assigned.
- 3-Hydroxy Carbamazepine Glucuronide [periplasm] + H+ [periplasm] → 3-Hydroxy Carbamazepine Glucuronide [cytosol] + H+ [cytosol]. Glucuronate transport in via proton symport 3-Hydroxy Carbamazepine Glucuronide, periplasmatic, no gene assigned.
- 3-Hydroxycarbamazepine [cytosol] → 3-Hydroxycarbamazepine [periplasm]. beta-glucuronidase reaction product export 3-Hydroxycarbamazepine, periplasmatic, no gene assigned.
- 3-Hydroxycarbamazepine [extracellular space] ⇌ 3-Hydroxycarbamazepine [periplasm]. 3-Hydroxycarbamazepine diffusion extracellular to periplasm, no gene assigned.
- 3-Hydroxydesloratadine Glucuronide [extracellular space] ⇌ 3-Hydroxydesloratadine Glucuronide [periplasm]. 3-Hydroxydesloratadine Glucuronide diffusion extracellular to periplasm, no gene assigned.
- 3-Hydroxydesloratadine Glucuronide [periplasm] + H+ [periplasm] → 3-Hydroxydesloratadine Glucuronide [cytosol] + H+ [cytosol]. Glucuronate transport in via proton symport 3-Hydroxydesloratadine Glucuronide, periplasmatic, no gene assigned.
- 3-Hydroxydesloratadine [cytosol] → 3-Hydroxydesloratadine [periplasm]. beta-glucuronidase reaction product export 3-Hydroxydesloratadine, periplasmatic, no gene assigned.
- 3-Hydroxydesloratadine [extracellular space] ⇌ 3-Hydroxydesloratadine [periplasm]. 3-Hydroxydesloratadine diffusion extracellular to periplasm, no gene assigned.
- 3-Hydroxy N-Desethylamiodarone Glucuronide (3-Hydroxy_MDEA_Glc) (M15) [extracellular space] ⇌ 3-Hydroxy N-Desethylamiodarone Glucuronide (3-Hydroxy_MDEA_Glc) (M15) [periplasm]. 3-Hydroxy N-Desethylamiodarone Glucuronide (3-Hydroxy_MDEA_Glc) (M15) diffusion extracellular to periplasm, no gene assigned.
- 3-Hydroxy N-Desethylamiodarone Glucuronide (3-Hydroxy_MDEA_Glc) (M15) [periplasm] + H+ [periplasm] → 3-Hydroxy N-Desethylamiodarone Glucuronide (3-Hydroxy_MDEA_Glc) (M15) [cytosol] + H+ [cytosol]. Glucuronate transport in via proton symport 3-Hydroxy N-Desethylamiodarone Glucuronide (3-Hydroxy_MDEA_Glc) (M15), periplasmatic, no gene assigned.
- 3-Hydroxy N-Desethylamiodarone (3-Hydroxy_MDEA) (M8) [cytosol] → 3-Hydroxy N-Desethylamiodarone (3-Hydroxy_MDEA) (M8) [periplasm]. beta-glucuronidase reaction product export 3-Hydroxy N-Desethylamiodarone (3-Hydroxy_MDEA) (M8), periplasmatic, no gene assigned.
- 3-Hydroxy N-Desethylamiodarone (3-Hydroxy_MDEA) (M8) [extracellular space] ⇌ 3-Hydroxy N-Desethylamiodarone (3-Hydroxy_MDEA) (M8) [periplasm]. 3-Hydroxy N-Desethylamiodarone (3-Hydroxy_MDEA) (M8) diffusion extracellular to periplasm, no gene assigned.
- 3-Hydroxymorphinan O-Glucuronide [extracellular space] ⇌ 3-Hydroxymorphinan O-Glucuronide [periplasm]. 3-Hydroxymorphinan O-Glucuronide diffusion extracellular to periplasm, no gene assigned.
- 3-Hydroxymorphinan O-Glucuronide [periplasm] + H+ [periplasm] → 3-Hydroxymorphinan O-Glucuronide [cytosol] + H+ [cytosol]. Glucuronate transport in via proton symport 3-Hydroxymorphinan O-Glucuronide, periplasmatic, no gene assigned.
- 3-Hydroxymorphinan [cytosol] → 3-Hydroxymorphinan [periplasm]. beta-glucuronidase reaction product export 3-Hydroxymorphinan, periplasmatic, no gene assigned.
- 3-Hydroxymorphinan [extracellular space] ⇌ 3-Hydroxymorphinan [periplasm]. 3-Hydroxymorphinan diffusion extracellular to periplasm, no gene assigned.
- 4-Aminobutanoate [extracellular space] ⇌ 4-Aminobutanoate [periplasm]. 4-Aminobutanoate diffusion extracellular to periplasm, no gene assigned.
- 4-Aminobutanoate [periplasm] + H+ [periplasm] → 4-Aminobutanoate [cytosol] + H+ [cytosol]. 4-aminobutyrate reversible transport in via proton symport, irreversible, periplasmatic, no gene assigned.
- 4-Aminobutanoate [cytosol] + L-glutamate [periplasm] ⇌ 4-Aminobutanoate [periplasm] + L-glutamate [cytosol]. 4-aminobutyrate/glutamate antiport, periplasmatic, no gene assigned.
- 4-Aminobenzoate [extracellular space] ⇌ 4-Aminobenzoate [periplasm]. 4-Aminobenzoate diffusion extracellular to periplasm, no gene assigned.
- 4-Aminobenzoate [periplasm] + H+ [periplasm] → 4-Aminobenzoate [cytosol] + H+ [cytosol]. 4-aminobenzoic acid transport via proton symport, periplasmatic, no gene assigned.
- 4-Dehydroxytempol 1-O-Glucuronide [extracellular space] ⇌ 4-Dehydroxytempol 1-O-Glucuronide [periplasm]. 4-Dehydroxytempol 1-O-Glucuronide diffusion extracellular to periplasm, no gene assigned.
- 4-Dehydroxytempol 1-O-Glucuronide [periplasm] + H+ [periplasm] → 4-Dehydroxytempol 1-O-Glucuronide [cytosol] + H+ [cytosol]. Glucuronate transport in via proton symport 4-Dehydroxytempol 1-O-Glucuronide, periplasmatic, no gene assigned.
- 4-Dehydroxytempol [cytosol] → 4-Dehydroxytempol [periplasm]. beta-glucuronidase reaction product export 4-Dehydroxytempol, periplasmatic, no gene assigned.
- 4-Dehydroxytempol [extracellular space] ⇌ 4-Dehydroxytempol [periplasm]. 4-Dehydroxytempol diffusion extracellular to periplasm, no gene assigned.
- 4-OH-midazolam-glucuronide [extracellular space] ⇌ 4-OH-midazolam-glucuronide [periplasm]. 4-OH-midazolam-glucuronide diffusion extracellular to periplasm, no gene assigned.
- 4-OH-midazolam-glucuronide [periplasm] + H+ [periplasm] → 4-OH-midazolam-glucuronide [cytosol] + H+ [cytosol]. Glucuronate transport in via proton symport 4-OH-midazolam-glucuronide, periplasmatic, no gene assigned.
- 4-OH-midazolam [cytosol] → 4-OH-midazolam [periplasm]. beta-glucuronidase reaction product export 4-OH-midazolam, periplasmatic, no gene assigned.
- 4-OH-midazolam [extracellular space] ⇌ 4-OH-midazolam [periplasm]. 4-OH-midazolam diffusion extracellular to periplasm, no gene assigned.
- 4-Hydroxydiclofenac Glucuronide [extracellular space] ⇌ 4-Hydroxydiclofenac Glucuronide [periplasm]. 4-Hydroxydiclofenac Glucuronide diffusion extracellular to periplasm, no gene assigned.
- 4-Hydroxydiclofenac Glucuronide [periplasm] + H+ [periplasm] → 4-Hydroxydiclofenac Glucuronide [cytosol] + H+ [cytosol]. Glucuronate transport in via proton symport 4-Hydroxydiclofenac Glucuronide, periplasmatic, no gene assigned.
- 4-Hydroxydiclofenac [cytosol] → 4-Hydroxydiclofenac [periplasm]. beta-glucuronidase reaction product export 4-Hydroxydiclofenac, periplasmatic, no gene assigned.
- 4-Hydroxydiclofenac [extracellular space] ⇌ 4-Hydroxydiclofenac [periplasm]. 4-Hydroxydiclofenac diffusion extracellular to periplasm, no gene assigned.
- 4-Hydroxybenzyl Ketoprofen Glucuronide [extracellular space] ⇌ 4-Hydroxybenzyl Ketoprofen Glucuronide [periplasm]. 4-Hydroxybenzyl Ketoprofen Glucuronide diffusion extracellular to periplasm, no gene assigned.
- 4-Hydroxybenzyl Ketoprofen Glucuronide [periplasm] + H+ [periplasm] → 4-Hydroxybenzyl Ketoprofen Glucuronide [cytosol] + H+ [cytosol]. Glucuronate transport in via proton symport 4-Hydroxybenzyl Ketoprofen Glucuronide, periplasmatic, no gene assigned.
- 4-Hydroxybenzyl Ketoprofen [cytosol] → 4-Hydroxybenzyl Ketoprofen [periplasm]. beta-glucuronidase reaction product export 4-Hydroxybenzyl Ketoprofen, periplasmatic, no gene assigned.
- 4-Hydroxybenzyl Ketoprofen [extracellular space] ⇌ 4-Hydroxybenzyl Ketoprofen [periplasm]. 4-Hydroxybenzyl Ketoprofen diffusion extracellular to periplasm, no gene assigned.
- 4-Hydroxy Levamisole Glucuronide [extracellular space] ⇌ 4-Hydroxy Levamisole Glucuronide [periplasm]. 4-Hydroxy Levamisole Glucuronide diffusion extracellular to periplasm, no gene assigned.
- 4-Hydroxy Levamisole Glucuronide [periplasm] + H+ [periplasm] → 4-Hydroxy Levamisole Glucuronide [cytosol] + H+ [cytosol]. Glucuronate transport in via proton symport 4-Hydroxy Levamisole Glucuronide, periplasmatic, no gene assigned.
- 4-Hydroxy Levamisole (M1) [cytosol] → 4-Hydroxy Levamisole (M1) [periplasm]. beta-glucuronidase reaction product export 4-Hydroxy Levamisole (M1), periplasmatic, no gene assigned.
- 4-Hydroxy Levamisole (M1) [extracellular space] ⇌ 4-Hydroxy Levamisole (M1) [periplasm]. 4-Hydroxy Levamisole (M1) diffusion extracellular to periplasm, no gene assigned.
- 4-Hydroxymethamphetamine Glucuronide [extracellular space] ⇌ 4-Hydroxymethamphetamine Glucuronide [periplasm]. 4-Hydroxymethamphetamine Glucuronide diffusion extracellular to periplasm, no gene assigned.
- 4-Hydroxymethamphetamine Glucuronide [periplasm] + H+ [periplasm] → 4-Hydroxymethamphetamine Glucuronide [cytosol] + H+ [cytosol]. Glucuronate transport in via proton symport 4-Hydroxymethamphetamine Glucuronide, periplasmatic, no gene assigned.
- 4-Hydroxymethamphetamine [cytosol] → 4-Hydroxymethamphetamine [periplasm]. beta-glucuronidase reaction product export 4-Hydroxymethamphetamine, periplasmatic, no gene assigned.
- 4-Hydroxymethamphetamine [extracellular space] ⇌ 4-Hydroxymethamphetamine [periplasm]. 4-Hydroxymethamphetamine diffusion extracellular to periplasm, no gene assigned.
- 4-Hydroxypropranolol Glucuronide [extracellular space] ⇌ 4-Hydroxypropranolol Glucuronide [periplasm]. 4-Hydroxypropranolol Glucuronide diffusion extracellular to periplasm, no gene assigned.
- 4-Hydroxypropranolol Glucuronide [periplasm] + H+ [periplasm] → 4-Hydroxypropranolol Glucuronide [cytosol] + H+ [cytosol]. Glucuronate transport in via proton symport 4-Hydroxypropranolol Glucuronide, periplasmatic, no gene assigned.
- 4-Hydroxypropanolol [cytosol] → 4-Hydroxypropanolol [periplasm]. beta-glucuronidase reaction product export 4-Hydroxypropanolol, periplasmatic, no gene assigned.
- 4-Hydroxypropanolol [extracellular space] ⇌ 4-Hydroxypropanolol [periplasm]. 4-Hydroxypropanolol diffusion extracellular to periplasm, no gene assigned.
- 4-Hydroxy Triazolam Glucuronide [extracellular space] ⇌ 4-Hydroxy Triazolam Glucuronide [periplasm]. 4-Hydroxy Triazolam Glucuronide diffusion extracellular to periplasm, no gene assigned.
- 4-Hydroxy Triazolam Glucuronide [periplasm] + H+ [periplasm] → 4-Hydroxy Triazolam Glucuronide [cytosol] + H+ [cytosol]. Glucuronate transport in via proton symport 4-Hydroxy Triazolam Glucuronide, periplasmatic, no gene assigned.
- 4-Hydroxytriazolam [cytosol] → 4-Hydroxytriazolam [periplasm]. beta-glucuronidase reaction product export 4-Hydroxytriazolam, periplasmatic, no gene assigned.
- 4-Hydroxytriazolam [extracellular space] ⇌ 4-Hydroxytriazolam [periplasm]. 4-Hydroxytriazolam diffusion extracellular to periplasm, no gene assigned.
- 4-Hydroxyvoriconazole Glucuronide [extracellular space] ⇌ 4-Hydroxyvoriconazole Glucuronide [periplasm]. 4-Hydroxyvoriconazole Glucuronide diffusion extracellular to periplasm, no gene assigned.
- 4-Hydroxyvoriconazole Glucuronide [periplasm] + H+ [periplasm] → 4-Hydroxyvoriconazole Glucuronide [cytosol] + H+ [cytosol]. Glucuronate transport in via proton symport 4-Hydroxyvoriconazole Glucuronide, periplasmatic, no gene assigned.
- 4-Hydroxyvoriconazole [cytosol] → 4-Hydroxyvoriconazole [periplasm]. beta-glucuronidase reaction product export 4-Hydroxyvoriconazole, periplasmatic, no gene assigned.
- 4-Hydroxyvoriconazole [extracellular space] ⇌ 4-Hydroxyvoriconazole [periplasm]. 4-Hydroxyvoriconazole diffusion extracellular to periplasm, no gene assigned.
- 5-Aminosalicylic Acid (Mesalamine) [extracellular space] ⇌ 5-Aminosalicylic Acid (Mesalamine) [periplasm]. 5-aminosalicylic acid (Mesalamine) diffusion extracellular to periplasm, no gene assigned.
- 5-Aminosalicylic Acid (Mesalamine) [periplasm] ⇌ 5-Aminosalicylic Acid (Mesalamine) [cytosol]. 5-aminosalicylic acid permease, periplasmatic, no gene assigned.
- 5-Fluorouracil [extracellular space] ⇌ 5-Fluorouracil [periplasm]. 5-Fluorouracil diffusion extracellular to periplasm, no gene assigned.
- 5-Fluorouracil [periplasm] ⇌ 5-Fluorouracil [cytosol]. 5-Fluorouracil transport via Faciliated Diffusion, periplasmatic, no gene assigned.
- 5-Methyltetrahydrofolate [extracellular space] ⇌ 5-Methyltetrahydrofolate [periplasm]. 5-Methyltetrahydrofolate diffusion extracellular to periplasm, no gene assigned.
- 5-hydroxy-fluvastatin-glucuronide [extracellular space] ⇌ 5-hydroxy-fluvastatin-glucuronide [periplasm]. 5-hydroxy-fluvastatin-glucuronide diffusion extracellular to periplasm, no gene assigned.
- 5-hydroxy-fluvastatin-glucuronide [periplasm] + H+ [periplasm] → 5-hydroxy-fluvastatin-glucuronide [cytosol] + H+ [cytosol]. Glucuronate transport in via proton symport 5-hydroxy-fluvastatin-glucuronide, periplasmatic, no gene assigned.
- 5-hydroxy-fluvastatin [cytosol] → 5-hydroxy-fluvastatin [periplasm]. beta-glucuronidase reaction product export 5-hydroxy-fluvastatin, periplasmatic, no gene assigned.
- 5-hydroxy-fluvastatin [extracellular space] ⇌ 5-hydroxy-fluvastatin [periplasm]. 5-hydroxy-fluvastatin diffusion extracellular to periplasm, no gene assigned.
- 5-Hydroxy-Sulfapyridine-O-Glucuronide [extracellular space] ⇌ 5-Hydroxy-Sulfapyridine-O-Glucuronide [periplasm]. 5-Hydroxy-Sulfapyridine-O-Glucuronide diffusion extracellular to periplasm, no gene assigned.
- 5-Hydroxy-Sulfapyridine-O-Glucuronide [periplasm] + H+ [periplasm] → 5-Hydroxy-Sulfapyridine-O-Glucuronide [cytosol] + H+ [cytosol]. Glucuronate transport in via proton symport 5-Hydroxy-Sulfapyridine-O-Glucuronide, periplasmatic, no gene assigned.
- 5-Hydroxy-Sulfapyridine [cytosol] → 5-Hydroxy-Sulfapyridine [periplasm]. beta-glucuronidase reaction product export 5-Hydroxy-Sulfapyridine, periplasmatic, no gene assigned.
- 5-Hydroxy-Sulfapyridine [extracellular space] ⇌ 5-Hydroxy-Sulfapyridine [periplasm]. 5-Hydroxy-Sulfapyridine diffusion extracellular to periplasm, no gene assigned.
- 6-beta-OH-gliclazide-glucuronide [extracellular space] ⇌ 6-beta-OH-gliclazide-glucuronide [periplasm]. 6-beta-OH-gliclazide-glucuronide diffusion extracellular to periplasm, no gene assigned.
- 6-beta-OH-gliclazide-glucuronide [periplasm] + H+ [periplasm] → 6-beta-OH-gliclazide-glucuronide [cytosol] + H+ [cytosol]. Glucuronate transport in via proton symport 6-beta-OH-gliclazide-glucuronide, periplasmatic, no gene assigned.
- 6-beta-OH-gliclazide [cytosol] → 6-beta-OH-gliclazide [periplasm]. beta-glucuronidase reaction product export 6-beta-OH-gliclazide, periplasmatic, no gene assigned.
- 6-beta-OH-gliclazide [extracellular space] ⇌ 6-beta-OH-gliclazide [periplasm]. 6-beta-OH-gliclazide diffusion extracellular to periplasm, no gene assigned.
- 6-hydroxy-fluvastatin-glucuronide [extracellular space] ⇌ 6-hydroxy-fluvastatin-glucuronide [periplasm]. 6-hydroxy-fluvastatin-glucuronide diffusion extracellular to periplasm, no gene assigned.
- 6-hydroxy-fluvastatin-glucuronide [periplasm] + H+ [periplasm] → 6-hydroxy-fluvastatin-glucuronide [cytosol] + H+ [cytosol]. Glucuronate transport in via proton symport 6-hydroxy-fluvastatin-glucuronide, periplasmatic, no gene assigned.
- 6-hydroxy-fluvastatin [cytosol] → 6-hydroxy-fluvastatin [periplasm]. beta-glucuronidase reaction product export 6-hydroxy-fluvastatin, periplasmatic, no gene assigned.
- 6-hydroxy-fluvastatin [extracellular space] ⇌ 6-hydroxy-fluvastatin [periplasm]. 6-hydroxy-fluvastatin diffusion extracellular to periplasm, no gene assigned.
- 7-Aminoclonazepam [extracellular space] ⇌ 7-Aminoclonazepam [periplasm]. 7-Aminoclonazepam diffusion extracellular to periplasm, no gene assigned.
- 7-beta-OH-gliclazide-glucuronide [extracellular space] ⇌ 7-beta-OH-gliclazide-glucuronide [periplasm]. 7-beta-OH-gliclazide-glucuronide diffusion extracellular to periplasm, no gene assigned.
- 7-beta-OH-gliclazide-glucuronide [periplasm] + H+ [periplasm] → 7-beta-OH-gliclazide-glucuronide [cytosol] + H+ [cytosol]. Glucuronate transport in via proton symport (in),7-beta-OH-gliclazide-glucuronide, periplasmatic, no gene assigned.
- 7-beta-OH-gliclazide [cytosol] → 7-beta-OH-gliclazide [periplasm]. beta-glucuronidase reaction product export,7-beta-OH-gliclazide, periplasmatic, no gene assigned.
- 7-beta-OH-gliclazide [extracellular space] ⇌ 7-beta-OH-gliclazide [periplasm]. 7-beta-OH-gliclazide diffusion extracellular to periplasm, no gene assigned.
- 7-Dehydrochenodeoxycholate [extracellular space] ⇌ 7-Dehydrochenodeoxycholate [periplasm]. 7-Dehydrochenodeoxycholate diffusion extracellular to periplasm, no gene assigned.
- 3alpha,12alpha-Dihydroxy-7-oxo-5beta-cholanate [extracellular space] ⇌ 3alpha,12alpha-Dihydroxy-7-oxo-5beta-cholanate [periplasm]. 3alpha,12alpha-Dihydroxy-7-oxo-5beta-cholanate diffusion extracellular to periplasm, no gene assigned.
- 3alpha,12alpha-Dihydroxy-7-oxo-5beta-cholanate [periplasm] + H+ [periplasm] ⇌ 3alpha,12alpha-Dihydroxy-7-oxo-5beta-cholanate [cytosol] + H+ [cytosol]. Bile acid transport, 7-Dehydrocholate, periplasmatic, no gene assigned.
- 7-hydroxy-Efavirenz Glucuronide [extracellular space] ⇌ 7-hydroxy-Efavirenz Glucuronide [periplasm]. 7-hydroxy-Efavirenz Glucuronide diffusion extracellular to periplasm, no gene assigned.
- 7-hydroxy-Efavirenz Glucuronide [periplasm] + H+ [periplasm] → 7-hydroxy-Efavirenz Glucuronide [cytosol] + H+ [cytosol]. Glucuronate transport in via proton symport 7-hydroxy-Efavirenz Glucuronide, periplasmatic, no gene assigned.
- 7-hydroxy-Efavirenz [cytosol] → 7-hydroxy-Efavirenz [periplasm]. beta-glucuronidase reaction product export 7-hydroxy-Efavirenz, periplasmatic, no gene assigned.
- 7-hydroxy-Efavirenz [extracellular space] ⇌ 7-hydroxy-Efavirenz [periplasm]. 7-hydroxy-Efavirenz diffusion extracellular to periplasm, no gene assigned.
- 8,14-Dihydroxyefavirenz Glucuronide [extracellular space] ⇌ 8,14-Dihydroxyefavirenz Glucuronide [periplasm]. 8,14-Dihydroxyefavirenz Glucuronide diffusion extracellular to periplasm, no gene assigned.
- 8,14-Dihydroxyefavirenz Glucuronide [periplasm] + H+ [periplasm] → 8,14-Dihydroxyefavirenz Glucuronide [cytosol] + H+ [cytosol]. Glucuronate transport in via proton symport 8 14-Dihydroxyefavirenz Glucuronide, periplasmatic, no gene assigned.
- 8,14-Dihydroxyefavirenz [cytosol] → 8,14-Dihydroxyefavirenz [periplasm]. beta-glucuronidase reaction product export 8 14-Dihydroxyefavirenz, periplasmatic, no gene assigned.
- 8,14-Dihydroxyefavirenz [extracellular space] ⇌ 8,14-Dihydroxyefavirenz [periplasm]. 8,14-Dihydroxyefavirenz diffusion extracellular to periplasm, no gene assigned.
- 8-hydroxy-Efavirenz Glucuronide [extracellular space] ⇌ 8-hydroxy-Efavirenz Glucuronide [periplasm]. 8-hydroxy-Efavirenz Glucuronide diffusion extracellular to periplasm, no gene assigned.
- 8-hydroxy-Efavirenz Glucuronide [periplasm] + H+ [periplasm] → 8-hydroxy-Efavirenz Glucuronide [cytosol] + H+ [cytosol]. Glucuronate transport in via proton symport 8-hydroxy-Efavirenz Glucuronide, periplasmatic, no gene assigned.
- 8-hydroxy-Efavirenz [cytosol] → 8-hydroxy-Efavirenz [periplasm]. beta-glucuronidase reaction product export 8-hydroxy-Efavirenz, periplasmatic, no gene assigned.
- 8-hydroxy-Efavirenz [extracellular space] ⇌ 8-hydroxy-Efavirenz [periplasm]. 8-hydroxy-Efavirenz diffusion extracellular to periplasm, no gene assigned.
- N-Acetyl-5-Aminosalicylic Acid [cytosol] ⇌ N-Acetyl-5-Aminosalicylic Acid [periplasm]. N-Acetyl-5-Aminosalicylic Acid permease, periplasmatic, no gene assigned.
- N-Acetyl-5-Aminosalicylic Acid [extracellular space] ⇌ N-Acetyl-5-Aminosalicylic Acid [periplasm]. N-Acetyl-5-Aminosalicylic Acid diffusion extracellular to periplasm, no gene assigned.
- Acetaldehyde [extracellular space] ⇌ Acetaldehyde [periplasm]. acetaldehyde diffusion extracellular to periplasm, no gene assigned.
- Acetaldehyde [periplasm] ⇌ Acetaldehyde [cytosol]. Acetaldehyde Reversible Transport, periplasmatic, no gene assigned.
- N-acetyl-D-glucosamine [extracellular space] ⇌ N-acetyl-D-glucosamine [periplasm]. N-acetyl-D-glucosamine diffusion extracellular to periplasm, no gene assigned.
- N-acetyl-D-glucosamine [periplasm] + Phosphoenolpyruvate [cytosol] → N-acetyl-D-glucosamine 6-phosphate(2-) [cytosol] + Pyruvate [cytosol]. N-Acetyl-D-glucosamine transport via PEP:Pyr PTS, periplasmatic, no gene assigned.
- N-Acetylisoniazid [cytosol] ⇌ N-Acetylisoniazid [periplasm]. N-Acetylisoniazid permease, periplasmatic, no gene assigned.
- N-Acetylisoniazid [extracellular space] ⇌ N-Acetylisoniazid [periplasm]. N-Acetylisoniazid diffusion extracellular to periplasm, no gene assigned.
- Acetaminophen glucuronide [extracellular space] ⇌ Acetaminophen glucuronide [periplasm]. Acetaminophen glucuronide diffusion extracellular to periplasm, no gene assigned.
- Acetaminophen glucuronide [periplasm] + H+ [periplasm] → Acetaminophen glucuronide [cytosol] + H+ [cytosol]. Glucuronate transport in via proton symport Acetaminophen glucuronide, periplasmatic, no gene assigned.
- Acetaminophen Glucuronide [extracellular space] ⇌ Acetaminophen Glucuronide [periplasm]. Acetaminophen Glucuronide diffusion extracellular to periplasm, no gene assigned.
- Acetaminophen Glucuronide [periplasm] + H+ [periplasm] → Acetaminophen Glucuronide [cytosol] + H+ [cytosol]. Glucuronate transport in via proton symport Acetaminophen Glucuronide, periplasmatic, no gene assigned.
- acetaminophen/ paracetamol [cytosol] → acetaminophen/ paracetamol [periplasm]. beta-glucuronidase reaction product export Acetaminophen, periplasmatic, no gene assigned.
- acetaminophen/ paracetamol [extracellular space] ⇌ acetaminophen/ paracetamol [periplasm]. acetaminophen/ paracetamol diffusion extracellular to periplasm, no gene assigned.
- Acetyl 4-Aminobenzoylglycine Glucuronide [extracellular space] ⇌ Acetyl 4-Aminobenzoylglycine Glucuronide [periplasm]. Acetyl 4-Aminobenzoylglycine Glucuronide diffusion extracellular to periplasm, no gene assigned.
- Acetyl 4-Aminobenzoylglycine Glucuronide [periplasm] + H+ [periplasm] → Acetyl 4-Aminobenzoylglycine Glucuronide [cytosol] + H+ [cytosol]. Glucuronate transport in via proton symport Acetyl 4-Aminobenzoylglycine Glucuronide, periplasmatic, no gene assigned.
- Acetyl 4-Aminobenzoylglycine [cytosol] → Acetyl 4-Aminobenzoylglycine [periplasm]. beta-glucuronidase reaction product export Acetyl 4-Aminobenzoylglycine, periplasmatic, no gene assigned.
- Acetyl 4-Aminobenzoylglycine [extracellular space] ⇌ Acetyl 4-Aminobenzoylglycine [periplasm]. Acetyl 4-Aminobenzoylglycine diffusion extracellular to periplasm, no gene assigned.
- Acetate [extracellular space] ⇌ Acetate [periplasm]. acetate diffusion extracellular to periplasm, no gene assigned.
- Acetate [periplasm] ⇌ Acetate [cytosol]. acetate transporter, periplasmatic, no gene assigned.
- Adenosine [extracellular space] ⇌ Adenosine [periplasm]. Adenosine diffusion extracellular to periplasm, no gene assigned.
- Adenosine [periplasm] + H+ [periplasm] ⇌ Adenosine [cytosol] + H+ [cytosol]. Adenosine Transport Cnt3, periplasmatic, no gene assigned.
- Adenosylcobalamin [extracellular space] ⇌ Adenosylcobalamin [periplasm]. Adenosylcobalamin diffusion extracellular to periplasm, no gene assigned.
- Adenosylcobalamin [periplasm] + ATP [cytosol] + H2O [cytosol] → Adenosylcobalamin [cytosol] + ADP [cytosol] + H+ [cytosol] + phosphate [cytosol]. Adenosylcobalamin transport via ABC system, periplasmatic, no gene assigned.
- Adenosylcobalamin [cytosol] → Adenosylcobalamin [periplasm]. Release of B12 by SIMPle Diffusion, periplasmatic, no gene assigned.
- 2-Oxoglutarate [extracellular space] ⇌ 2-Oxoglutarate [periplasm]. 2-Oxoglutarate diffusion extracellular to periplasm, no gene assigned.
- 2-Oxoglutarate [periplasm] + H+ [periplasm] ⇌ 2-Oxoglutarate [cytosol] + H+ [cytosol]. 2-oxoglutarate reversible transport via symport, periplasmatic, no gene assigned.
- L-alanyl-L-aspartate [extracellular space] ⇌ L-alanyl-L-aspartate [periplasm]. L-alanyl-L-aspartate diffusion extracellular to periplasm, no gene assigned.

Subsystem: Transport, periplasmatic